Subdoligranulum variabile DSM 15176 (cgj-tang/MAMBO_MCMC_run): Fructose and mannose metabolism
Organism: Subdoligranulum variabile DSM 15176
4 reactions and 14 genes.
The model file names no subsystems; reactions are grouped by the subsystem or pathway that their identifiers have in BiGG, VMH, KEGG or MetaCyc, so a group may be only a fragment of its pathway.

1. D-Fructose-6-phosphate D-erythrose-4-phosphate-lyase, EC 4.1.2.22
   D-Fructose 6-phosphate + phosphate => Acetyl phosphate + D-Erythrose 4-phosphate + H2O  (cytosol)
   Genes: 0000000.0.peg.2193 or 0000000.0.peg.5133

2. D-Fructose 1-phosphate D-glyceraldehyde-3-phosphate-lyase, EC 4.1.2.13
   D-Fructose 1-phosphate <=> Dihydroxyacetone phosphate + D-Glyceraldehyde  (cytosol)
   Genes: 0000000.0.peg.1122 or 0000000.0.peg.1901 or 0000000.0.peg.2693 or 0000000.0.peg.3431 or 0000000.0.peg.4958 or 0000000.0.peg.5845

3. GDP-L-fucose synthase, EC 1.1.1.271
   GDP-4-dehydro-6-deoxy-alpha-D-mannose(2-) + H+ + NADPH => GDP-L-fucose(2-) + NADP+  (cytosol)
   Genes: 0000000.0.peg.3644 or 0000000.0.peg.787

4. Alpha-galactosidase (EC 3.2.1.22)
   H2O + mannotriose (beta-1,4) <=> D-Galactose + Melibiose  (cytosol)
   Genes: 0000000.0.peg.1392 or 0000000.0.peg.4445 or 0000000.0.peg.5086 or 0000000.0.peg.962

Genes: 0000000.0.peg.2193, 0000000.0.peg.5133, 0000000.0.peg.1122, 0000000.0.peg.1901, 0000000.0.peg.2693, 0000000.0.peg.3431, 0000000.0.peg.4958, 0000000.0.peg.5845, 0000000.0.peg.3644, 0000000.0.peg.787, 0000000.0.peg.1392, 0000000.0.peg.4445, 0000000.0.peg.5086, 0000000.0.peg.962